# Cardiolipin Biosynthesis CL(14:1(9Z)/15:0/15:1(9Z)/16:1(11Z)) (PW010748)

Organism: Saccharomyces cerevisiae S288C
Source: YMDB

## Reactions of these enzymes among the pathway's metabolites
1. PA(14:1(9Z)/15:0) + Hydrogen Ion + Cytidine triphosphate => Pyrophosphate + CDP-DG(14:1(9Z)/15:0); enzyme: Phosphatidate cytidylyltransferase (CDS1), Phosphatidate cytidylyltransferase, mitochondrial (TAM41)
2. CDP-DG(14:1(9Z)/15:0) + Glycerol 3-phosphate => PGP(16:0/16:0) + Hydrogen Ion + Cytidine monophosphate; enzyme: CDP-diacylglycerol--glycerol-3-phosphate 3-phosphatidyltransferase (PGS1)
3. PGP(16:0/16:0) + water => phosphate + PG(16:0/16:0); enzyme: Phosphatidylglycerophosphatase GEP4, mitochondrial (GEP4)
4. PG(16:0/16:0) + CDP-DG(15:1(9Z)/16:1(11Z)) => Cytidine monophosphate + Hydrogen Ion + CL(14:1(9Z)/15:0/15:1(9Z)/16:1(11Z)); enzyme: Cardiolipin synthase (CRD1)
5. CL(14:1(9Z)/15:0/15:1(9Z)/16:1(11Z)) => 1-MLCL(0:0/14:1(9Z)/15:0/15:1(9Z)); enzyme: Cld1p (N1P9W4)
6. 2-MLCL(14:1(9Z)/15:0/15:1(9Z)/0:0) => CL(14:1(9Z)/15:0/15:1(9Z)/16:1(11Z)); enzyme: Taz1p (N1NWI7)

## Proteins
Probable 1-acyl-sn-glycerol-3-phosphate acyltransferase (SLC1, YDL052C, P33333); Glycerol-3-phosphate O-acyltransferase 1 (GPT1, YBL011W, P32784); Glycerol-3-phosphate O-acyltransferase 2 (GPT2, YKR067W, P36148); Lysophospholipid acyltransferase (ALE1, YOR175C, Q08548); CDP-diacylglycerol--glycerol-3-phosphate 3-phosphatidyltransferase (PGS1, YCL004W, P25578); Phosphatidate cytidylyltransferase (CDS1, YBR029C, P38221); Cardiolipin synthase (CRD1, YDL142C, Q07560); Lipase 5 (TGL5, YOR081C, Q12043); Lipase 4 (TGL4, YKR089C, P36165); Phosphatidylglycerophosphatase GEP4, mitochondrial (GEP4, YHR100C, P38812); Taz1p (N1NWI7); Cld1p (N1P9W4); Mitochondrial distribution and morphology protein 35 (MDM35, YKL053C-A, O60200); Mitochondrial distribution and morphology protein 10 (MDM10, YAL010C, P18409); Maintenance of mitochondrial morphology protein 1 (MMM1, YLL006W, P41800); Mitochondrial distribution and morphology protein 34 (MDM34, YGL219C, P53083); Phosphatidate cytidylyltransferase, mitochondrial (TAM41, YGR046W, P53230); Protein UPS1, mitochondrial (UPS1, YLR193C, Q05776); Lysophosphatidic acid:oleoyl-CoA acyltransferase 1 (LOA1, YPR139C, Q06508); Mitochondrial distribution and morphology protein 12 (MDM12, YOL009C, Q92328)

## Metabolites
Coenzyme A; Glycerol 3-phosphate; Pyrophosphate; LPA(16:0/0:0); Cytidine triphosphate; Palmityl-CoA; Dihydroxyacetone phosphate; Cytidine monophosphate; NADPH; NADP; hexadec-2-enoyl-CoA; palmitoyl-CoA; hydron; water; phosphate; PA(16:0/16:1(9Z)); CL(14:1(9Z)/15:0/15:1(9Z)/16:1(11Z)); 1-MLCL(0:0/14:1(9Z)/15:0/15:1(9Z)); 2-MLCL(14:1(9Z)/15:0/15:1(9Z)/0:0); CDP-DG(14:1(9Z)/15:0); CDP-DG(15:1(9Z)/16:1(11Z)); PA(14:1(9Z)/15:0); PGP(16:0/16:0); PG(16:0/16:0); Glycerone phosphate